Reactions with no subsystem in Komagataella phaffii GS115 (part 39 of 122)
Subsystem of modelPP_BGL (edkerk/pcSecYeastSpecies), a genome-scale metabolic model of Komagataella phaffii GS115. It holds 18080 reactions and 849 genes.

- 717 H2O + 717 ATP + PAS_chr4_0579_subunit → 717 H+ + 717 Phosphate + 26 L-Glutamine + 26 L-Glutamate + 717 ADP + 7 L-Methionine + 43 L-Serine + 28 L-Alanine + 45 L-Aspartate + 38 Glycine + 36 L-Asparagine + 33 L-Arginine + 10 L-Tryptophan + 26 L-Phenylalanine + 19 L-Lysine + 29 L-Tyrosine + 17 L-Threonine + 3 L-Cysteine + 61 L-Leucine + 11 L-Histidine + 29 L-Valine + 23 L-Proline + 43 L-Isoleucine in the cytoplasm. r_PAS_chr4_0579_subunit_degradation, no gene assigned.
- GDP-D-mannose + PAS_chr4_0579_M8 → GDP + PAS_chr4_0579_M8_GNG_G1 in the Golgi. PAS chr4 0579 M8 GLNG Golgi N linked glycosylation I sec Och1p complex, no gene assigned.
- 1.8 GDP-D-mannose + PAS_chr4_0579_M8_GNG_G1 → 1.8 GDP + PAS_chr4_0579_M8_GNG_G2 in the Golgi. PAS chr4 0579 M8 GLNG Golgi N linked glycosylation II sec MPOLI complex, no gene assigned.
- 6 GDP-D-mannose + PAS_chr4_0579_M8_GNG_G2 → 6 GDP + PAS_chr4_0579_M8_GNG_G3 in the Golgi. PAS chr4 0579 M8 GLNG Golgi N linked glycosylation III sec MPoLII complex, no gene assigned.
- 0.2 GDP-D-mannose + PAS_chr4_0579_M8_GNG_G3 → 0.2 GDP + PAS_chr4_0579_M8_GNG_G4 in the Golgi. PAS chr4 0579 M8 GLNG Golgi N linked glycosylation II sec Mnn2pA complex, no gene assigned.
- PAS_chr4_0579_M8_GNG_G4 → PAS_chr4_0579_M8_GNG_G4_mature in the Golgi. PAS_chr4_0579_M8_GNG_G4 Mature, no gene assigned.
- 0.2 GDP-D-mannose + PAS_chr4_0579_M8_GNG_G3 → 0.2 GDP + PAS_chr4_0579_M8_GNG_G4 in the Golgi. PAS chr4 0579 M8 GLNG Golgi N linked glycosylation II sec Mnn2pB complex, no gene assigned.
- 0.2 GDP-D-mannose + PAS_chr4_0579_M8_GNG_G3 → 0.2 GDP + PAS_chr4_0579_M8_GNG_G4 in the Golgi. PAS chr4 0579 M8 GLNG Golgi N linked glycosylation II sec Mnn2pC complex, no gene assigned.
- PAS_chr4_0579_mature → PAS_chr4_0579_folding in the endoplasmic reticulum. PAS_chr4_0579_M8_GNG_G4_mature_GLER3_final demand, no gene assigned.
- PAS_chr4_0580_peptide → PAS_chr4_0580_folding in the mitochondrion. PAS_chr4_0580 folding into m, no gene assigned.
- PAS_chr4_0580_folding → PAS_chr4_0580_misfolding in the mitochondrion. PAS_chr4_0580 Misfolding, no gene assigned.
- PAS_chr4_0580_misfolding → PAS_chr4_0580_subunit in the mitochondrion. PAS_chr4_0580 Misfolding, no gene assigned.
- PAS_chr4_0587_peptide → PAS_chr4_0587_folding in the mitochondrion. PAS_chr4_0587 folding into m, no gene assigned.
- PAS_chr4_0587_folding → PAS_chr4_0587_misfolding in the mitochondrion. PAS_chr4_0587 Misfolding, no gene assigned.
- PAS_chr4_0587_misfolding → PAS_chr4_0587_subunit in the mitochondrion. PAS_chr4_0587 Misfolding, no gene assigned.
- PAS_chr4_0592_peptide → PAS_chr4_0592_folding in the mitochondrion. PAS_chr4_0592 folding into m, no gene assigned.
- PAS_chr4_0592_folding → PAS_chr4_0592_misfolding in the mitochondrion. PAS_chr4_0592 Misfolding, no gene assigned.
- PAS_chr4_0592_misfolding → PAS_chr4_0592_subunit in the mitochondrion. PAS_chr4_0592 Misfolding, no gene assigned.
- 14 ATP + 14 H2O + PAS_chr4_0598 → 14 ADP + 14 Phosphate + 14 H+ + PAS_chr4_0598_misf in the endoplasmic reticulum. PAS chr4 0598 ERAD misfold sec Kar2p complex, no gene assigned.
- PAS_chr4_0598_misf → PAS_chr4_0598_misf_G1 in the endoplasmic reticulum. PAS_chr4_0598_ERAD2B, no gene assigned.
- PAS_chr4_0598_misf_G1 → PAS_chr4_0598_misf_G2 in the endoplasmic reticulum. PAS_chr4_0598_ER no real function3, no gene assigned.
- PAS_chr4_0598_misf_G2 → PAS_chr4_0598_misf_G3 in the endoplasmic reticulum. PAS_chr4_0598_ER no real function4, no gene assigned.
- PAS_chr4_0598_misf_G3 → PAS_chr4_0598_misf_G4 in the endoplasmic reticulum. PAS chr4 0598 GPImisfoldII, no gene assigned.
- PAS_chr4_0598_misf_G4 → PAS_chr4_0598_misf_G5 in the endoplasmic reticulum. PAS_chr4_0598_Survaliancecplx formation of misfoled protein_Yos9p_Hrd3p_Hrd1p_Usa1p_Der1p, no gene assigned.
- PAS_chr4_0598_misf → PAS_chr4_0598_misf2 in the endoplasmic reticulum. PAS_chr4_0598_cycle_accumulation, no gene assigned.
- 140 ATP + 140 H2O + PAS_chr4_0598_misf2 → 140 ADP + 140 Phosphate + 140 H+ + PAS_chr4_0598_misfolding_acc in the endoplasmic reticulum. PAS chr4 0598 cycle accumulation sec acc kar2p complex, no gene assigned.
- PAS_chr4_0598_misf_G6 → PAS_chr4_0598_misfolding in the cytoplasm. PAS chr4 0598 ERAD sec Dsk2p Rad23p Uba1p complex, no gene assigned.
- PAS_chr4_0598_misfolding → PAS_chr4_0598_subunit in the cytoplasm. PAS_chr4_0598_degradation_misfolding_c, no gene assigned.
- 742 H2O + 742 ATP + PAS_chr4_0598_subunit → 742 H+ + 742 Phosphate + 14 L-Glutamine + 36 L-Glutamate + 742 ADP + 15 L-Methionine + 45 L-Serine + 33 L-Alanine + 34 L-Aspartate + 45 Glycine + 19 L-Asparagine + 24 L-Arginine + 6 L-Tryptophan + 23 L-Phenylalanine + 38 L-Lysine + 24 L-Tyrosine + 25 L-Threonine + 9 L-Cysteine + 55 L-Leucine + 18 L-Histidine + 39 L-Valine + 22 L-Proline + 48 L-Isoleucine in the cytoplasm. r_PAS_chr4_0598_subunit_degradation, no gene assigned.
- H2O + GTP + PAS_chr4_0598 → Phosphate + H+ + GDP + PAS_chr4_0598_COP_coated in the endoplasmic reticulum. PAS_chr4_0598_s_COPII_normal_ERGL1A_sec_Sec12p_Sar1p_Sec23p_Sec24p_Erv29p_Bet1p_Bos1p_complex Pre budding complex forming for soluble proteins, no gene assigned.
- H2O + GTP + PAS_chr4_0598 → Phosphate + H+ + GDP + PAS_chr4_0598_COP_coated in the endoplasmic reticulum. PAS_chr4_0598_s_COPII_normal_ERGL1A_sec_Sec12p_Sar1p_Shl23p_Lst1p_Erv29p_Bet1p_Bos1p_complex Pre budding complex forming for soluble proteins, no gene assigned.
- PAS_chr4_0598 → PAS_chr4_0598_mature in the Golgi. PAS_chr4_0598 Mature, no gene assigned.
- PAS_chr4_0598_mature → PAS_chr4_0598_folding in the endoplasmic reticulum. PAS_chr4_0598_mature_GLER3_final demand, no gene assigned.
- PAS_chr4_0610_GPI_G6_misf_G6 → PAS_chr4_0610_misfolding in the cytoplasm. PAS chr4 0610 GPI G6 ERAD sec Dsk2p Rad23p Uba1p complex, no gene assigned.
- PAS_chr4_0610_misfolding → PAS_chr4_0610_subunit in the cytoplasm. PAS_chr4_0610_degradation_misfolding_c, no gene assigned.
- 400 H2O + 400 ATP + PAS_chr4_0610_subunit → 400 H+ + 400 Phosphate + 12 L-Glutamine + 17 L-Glutamate + 400 ADP + 6 L-Methionine + 18 L-Serine + 23 L-Alanine + 9 L-Aspartate + 18 Glycine + 19 L-Asparagine + 5 L-Arginine + 3 L-Tryptophan + 18 L-Phenylalanine + 21 L-Lysine + 18 L-Tyrosine + 17 L-Threonine + 2 L-Cysteine + 38 L-Leucine + 8 L-Histidine + 19 L-Valine + 9 L-Proline + 29 L-Isoleucine in the cytoplasm. r_PAS_chr4_0610_subunit_degradation, no gene assigned.
- PAS_chr4_0610_GPI_G6 → PAS_chr4_0610_GPI_G6_mature in the Golgi. PAS_chr4_0610_GPI_G6 Mature, no gene assigned.
- PAS_chr4_0621_misfolding → PAS_chr4_0621_subunit in the cytoplasm. PAS_chr4_0621_degradation_misfolding_c, no gene assigned.
- 998 H2O + 998 ATP + PAS_chr4_0621_subunit → 998 H+ + 998 Phosphate + 15 L-Glutamine + 64 L-Glutamate + 998 ADP + 10 L-Methionine + 56 L-Serine + 42 L-Alanine + 58 L-Aspartate + 46 Glycine + 58 L-Asparagine + 32 L-Arginine + 15 L-Tryptophan + 42 L-Phenylalanine + 32 L-Lysine + 47 L-Tyrosine + 56 L-Threonine + 6 L-Cysteine + 58 L-Leucine + 15 L-Histidine + 49 L-Valine + 36 L-Proline + 32 L-Isoleucine in the cytoplasm. r_PAS_chr4_0621_subunit_degradation, no gene assigned.
- 3 GDP-D-mannose + PAS_chr4_0621_M8 → 3 GDP + PAS_chr4_0621_M8_GNG_G1 in the Golgi. PAS chr4 0621 M8 GLNG Golgi N linked glycosylation I sec Och1p complex, no gene assigned.
- 5.4 GDP-D-mannose + PAS_chr4_0621_M8_GNG_G1 → 5.4 GDP + PAS_chr4_0621_M8_GNG_G2 in the Golgi. PAS chr4 0621 M8 GLNG Golgi N linked glycosylation II sec MPOLI complex, no gene assigned.
- 18 GDP-D-mannose + PAS_chr4_0621_M8_GNG_G2 → 18 GDP + PAS_chr4_0621_M8_GNG_G3 in the Golgi. PAS chr4 0621 M8 GLNG Golgi N linked glycosylation III sec MPoLII complex, no gene assigned.
- 0.6 GDP-D-mannose + PAS_chr4_0621_M8_GNG_G3 → 0.6 GDP + PAS_chr4_0621_M8_GNG_G4 in the Golgi. PAS chr4 0621 M8 GLNG Golgi N linked glycosylation II sec Mnn2pA complex, no gene assigned.
- PAS_chr4_0621_M8_GNG_G4 → PAS_chr4_0621_M8_GNG_G4_mature in the Golgi. PAS_chr4_0621_M8_GNG_G4 Mature, no gene assigned.
- 0.6 GDP-D-mannose + PAS_chr4_0621_M8_GNG_G3 → 0.6 GDP + PAS_chr4_0621_M8_GNG_G4 in the Golgi. PAS chr4 0621 M8 GLNG Golgi N linked glycosylation II sec Mnn2pB complex, no gene assigned.
- 0.6 GDP-D-mannose + PAS_chr4_0621_M8_GNG_G3 → 0.6 GDP + PAS_chr4_0621_M8_GNG_G4 in the Golgi. PAS chr4 0621 M8 GLNG Golgi N linked glycosylation II sec Mnn2pC complex, no gene assigned.
- PAS_chr4_0645_peptide → PAS_chr4_0645_folding in the mitochondrion. PAS_chr4_0645 folding into m, no gene assigned.
- PAS_chr4_0645_folding → PAS_chr4_0645_misfolding in the mitochondrion. PAS_chr4_0645 Misfolding, no gene assigned.
- PAS_chr4_0645_misfolding → PAS_chr4_0645_subunit in the mitochondrion. PAS_chr4_0645 Misfolding, no gene assigned.
- PAS_chr4_0652_misfolding → PAS_chr4_0652_subunit in the cytoplasm. PAS_chr4_0652_degradation_misfolding_c, no gene assigned.
- 334 H2O + 334 ATP + PAS_chr4_0652_subunit → 334 H+ + 334 Phosphate + 7 L-Glutamine + 6 L-Glutamate + 334 ADP + 6 L-Methionine + 23 L-Serine + 14 L-Alanine + 10 L-Aspartate + 16 Glycine + 11 L-Asparagine + 7 L-Arginine + 4 L-Tryptophan + 19 L-Phenylalanine + 13 L-Lysine + 8 L-Tyrosine + 17 L-Threonine + L-Cysteine + 39 L-Leucine + 6 L-Histidine + 19 L-Valine + 14 L-Proline + 18 L-Isoleucine in the cytoplasm. r_PAS_chr4_0652_subunit_degradation, no gene assigned.
- GDP-D-mannose + PAS_chr4_0652_OG_M1_M8 → GDP + PAS_chr4_0652_OG_M1_M8_GNG_G1 in the Golgi. PAS chr4 0652 OG M1 M8 GLNG Golgi N linked glycosylation I sec Och1p complex, no gene assigned.
- 1.8 GDP-D-mannose + PAS_chr4_0652_OG_M1_M8_GNG_G1 → 1.8 GDP + PAS_chr4_0652_OG_M1_M8_GNG_G2 in the Golgi. PAS chr4 0652 OG M1 M8 GLNG Golgi N linked glycosylation II sec MPOLI complex, no gene assigned.
- 6 GDP-D-mannose + PAS_chr4_0652_OG_M1_M8_GNG_G2 → 6 GDP + PAS_chr4_0652_OG_M1_M8_GNG_G3 in the Golgi. PAS chr4 0652 OG M1 M8 GLNG Golgi N linked glycosylation III sec MPoLII complex, no gene assigned.
- 0.2 GDP-D-mannose + PAS_chr4_0652_OG_M1_M8_GNG_G3 → 0.2 GDP + PAS_chr4_0652_OG_M1_M8_GNG_G4 in the Golgi. PAS chr4 0652 OG M1 M8 GLNG Golgi N linked glycosylation II sec Mnn2pA complex, no gene assigned.
- 2 GDP-D-mannose + PAS_chr4_0652_OG_M1_M8_GNG_G4 → 2 GDP + PAS_chr4_0652_OG_M1_M8_GNG_G4_GOG_G1 in the Golgi. PAS chr4 0652 OG M1 M8 GNG G4 GLOG Golgi O linked manosylation I sec KTR complex, no gene assigned.
- PAS_chr4_0652_OG_M1_M8_GNG_G4_GOG_G1 → PAS_chr4_0652_OG_M1_M8_GNG_G4_GOG_G1_mature in the Golgi. PAS_chr4_0652_OG_M1_M8_GNG_G4_GOG_G1 Mature, no gene assigned.
- 0.2 GDP-D-mannose + PAS_chr4_0652_OG_M1_M8_GNG_G3 → 0.2 GDP + PAS_chr4_0652_OG_M1_M8_GNG_G4 in the Golgi. PAS chr4 0652 OG M1 M8 GLNG Golgi N linked glycosylation II sec Mnn2pB complex, no gene assigned.
- 0.2 GDP-D-mannose + PAS_chr4_0652_OG_M1_M8_GNG_G3 → 0.2 GDP + PAS_chr4_0652_OG_M1_M8_GNG_G4 in the Golgi. PAS chr4 0652 OG M1 M8 GLNG Golgi N linked glycosylation II sec Mnn2pC complex, no gene assigned.
- PAS_chr4_0662_misfolding → PAS_chr4_0662_subunit in the cytoplasm. PAS_chr4_0662_degradation_misfolding_c, no gene assigned.
- 1617 H2O + 1617 ATP + PAS_chr4_0662_subunit → 1617 H+ + 1617 Phosphate + 49 L-Glutamine + 67 L-Glutamate + 1617 ADP + 26 L-Methionine + 91 L-Serine + 78 L-Alanine + 76 L-Aspartate + 70 Glycine + 68 L-Asparagine + 58 L-Arginine + 17 L-Tryptophan + 65 L-Phenylalanine + 68 L-Lysine + 50 L-Tyrosine + 77 L-Threonine + 15 L-Cysteine + 130 L-Leucine + 23 L-Histidine + 80 L-Valine + 44 L-Proline + 93 L-Isoleucine in the cytoplasm. r_PAS_chr4_0662_subunit_degradation, no gene assigned.
- GDP-D-mannose + PAS_chr4_0662_OG_M1_M8 → GDP + PAS_chr4_0662_OG_M1_M8_GNG_G1 in the Golgi. PAS chr4 0662 OG M1 M8 GLNG Golgi N linked glycosylation I sec Och1p complex, no gene assigned.
- 1.8 GDP-D-mannose + PAS_chr4_0662_OG_M1_M8_GNG_G1 → 1.8 GDP + PAS_chr4_0662_OG_M1_M8_GNG_G2 in the Golgi. PAS chr4 0662 OG M1 M8 GLNG Golgi N linked glycosylation II sec MPOLI complex, no gene assigned.
- 6 GDP-D-mannose + PAS_chr4_0662_OG_M1_M8_GNG_G2 → 6 GDP + PAS_chr4_0662_OG_M1_M8_GNG_G3 in the Golgi. PAS chr4 0662 OG M1 M8 GLNG Golgi N linked glycosylation III sec MPoLII complex, no gene assigned.
- 0.2 GDP-D-mannose + PAS_chr4_0662_OG_M1_M8_GNG_G3 → 0.2 GDP + PAS_chr4_0662_OG_M1_M8_GNG_G4 in the Golgi. PAS chr4 0662 OG M1 M8 GLNG Golgi N linked glycosylation II sec Mnn2pA complex, no gene assigned.
- 2 GDP-D-mannose + PAS_chr4_0662_OG_M1_M8_GNG_G4 → 2 GDP + PAS_chr4_0662_OG_M1_M8_GNG_G4_GOG_G1 in the Golgi. PAS chr4 0662 OG M1 M8 GNG G4 GLOG Golgi O linked manosylation I sec KTR complex, no gene assigned.
- PAS_chr4_0662_OG_M1_M8_GNG_G4_GOG_G1 → PAS_chr4_0662_OG_M1_M8_GNG_G4_GOG_G1_mature in the Golgi. PAS_chr4_0662_OG_M1_M8_GNG_G4_GOG_G1 Mature, no gene assigned.
- 0.2 GDP-D-mannose + PAS_chr4_0662_OG_M1_M8_GNG_G3 → 0.2 GDP + PAS_chr4_0662_OG_M1_M8_GNG_G4 in the Golgi. PAS chr4 0662 OG M1 M8 GLNG Golgi N linked glycosylation II sec Mnn2pB complex, no gene assigned.
- 0.2 GDP-D-mannose + PAS_chr4_0662_OG_M1_M8_GNG_G3 → 0.2 GDP + PAS_chr4_0662_OG_M1_M8_GNG_G4 in the Golgi. PAS chr4 0662 OG M1 M8 GLNG Golgi N linked glycosylation II sec Mnn2pC complex, no gene assigned.
- PAS_chr4_0674_peptide → PAS_chr4_0674_folding in the vacuolar membrane. PAS_chr4_0674 folding into vm, no gene assigned.
- PAS_chr4_0674_folding → PAS_chr4_0674_misfolding in the vacuolar membrane. PAS_chr4_0674 Misfolding, no gene assigned.
- PAS_chr4_0674_misfolding → PAS_chr4_0674_subunit in the vacuolar membrane. PAS_chr4_0674 Misfolding, no gene assigned.
- PAS_chr4_0688_peptide → PAS_chr4_0688_folding in the mitochondrion. PAS_chr4_0688 folding into m, no gene assigned.
- PAS_chr4_0688_folding → PAS_chr4_0688_misfolding in the mitochondrion. PAS_chr4_0688 Misfolding, no gene assigned.
- PAS_chr4_0688_misfolding → PAS_chr4_0688_subunit in the mitochondrion. PAS_chr4_0688 Misfolding, no gene assigned.
- PAS_chr4_0691_peptide → PAS_chr4_0691_folding in the mitochondrion. PAS_chr4_0691 folding into m, no gene assigned.
- PAS_chr4_0691_folding → PAS_chr4_0691_misfolding in the mitochondrion. PAS_chr4_0691 Misfolding, no gene assigned.
- PAS_chr4_0691_misfolding → PAS_chr4_0691_subunit in the mitochondrion. PAS_chr4_0691 Misfolding, no gene assigned.
- PAS_chr4_0692_misfolding → PAS_chr4_0692_subunit in the cytoplasm. PAS_chr4_0692_degradation_misfolding_c, no gene assigned.
- 518 H2O + 518 ATP + PAS_chr4_0692_subunit → 518 H+ + 518 Phosphate + 15 L-Glutamine + 29 L-Glutamate + 518 ADP + 3 L-Methionine + 26 L-Serine + 21 L-Alanine + 25 L-Aspartate + 33 Glycine + 18 L-Asparagine + 19 L-Arginine + 15 L-Tryptophan + 19 L-Phenylalanine + 24 L-Lysine + 15 L-Tyrosine + 20 L-Threonine + 6 L-Cysteine + 33 L-Leucine + 12 L-Histidine + 21 L-Valine + 15 L-Proline + 31 L-Isoleucine in the cytoplasm. r_PAS_chr4_0692_subunit_degradation, no gene assigned.
- 2 GDP-D-mannose + PAS_chr4_0692_M8 → 2 GDP + PAS_chr4_0692_M8_GNG_G1 in the Golgi. PAS chr4 0692 M8 GLNG Golgi N linked glycosylation I sec Och1p complex, no gene assigned.
- 3.6 GDP-D-mannose + PAS_chr4_0692_M8_GNG_G1 → 3.6 GDP + PAS_chr4_0692_M8_GNG_G2 in the Golgi. PAS chr4 0692 M8 GLNG Golgi N linked glycosylation II sec MPOLI complex, no gene assigned.
- 12 GDP-D-mannose + PAS_chr4_0692_M8_GNG_G2 → 12 GDP + PAS_chr4_0692_M8_GNG_G3 in the Golgi. PAS chr4 0692 M8 GLNG Golgi N linked glycosylation III sec MPoLII complex, no gene assigned.
- 0.4 GDP-D-mannose + PAS_chr4_0692_M8_GNG_G3 → 0.4 GDP + PAS_chr4_0692_M8_GNG_G4 in the Golgi. PAS chr4 0692 M8 GLNG Golgi N linked glycosylation II sec Mnn2pA complex, no gene assigned.
- PAS_chr4_0692_M8_GNG_G4 → PAS_chr4_0692_M8_GNG_G4_mature in the Golgi. PAS_chr4_0692_M8_GNG_G4 Mature, no gene assigned.
- 0.4 GDP-D-mannose + PAS_chr4_0692_M8_GNG_G3 → 0.4 GDP + PAS_chr4_0692_M8_GNG_G4 in the Golgi. PAS chr4 0692 M8 GLNG Golgi N linked glycosylation II sec Mnn2pB complex, no gene assigned.
- 0.4 GDP-D-mannose + PAS_chr4_0692_M8_GNG_G3 → 0.4 GDP + PAS_chr4_0692_M8_GNG_G4 in the Golgi. PAS chr4 0692 M8 GLNG Golgi N linked glycosylation II sec Mnn2pC complex, no gene assigned.
- PAS_chr4_0697_peptide → PAS_chr4_0697_folding in the nucleus. PAS_chr4_0697 folding into n, no gene assigned.
- PAS_chr4_0697_folding → PAS_chr4_0697_misfolding in the nucleus. PAS_chr4_0697 Misfolding, no gene assigned.
- PAS_chr4_0697_misfolding → PAS_chr4_0697_subunit in the nucleus. PAS_chr4_0697 Misfolding, no gene assigned.
- PAS_chr4_0705_peptide → PAS_chr4_0705_folding in the mitochondrion. PAS_chr4_0705 folding into m, no gene assigned.
- PAS_chr4_0705_folding → PAS_chr4_0705_misfolding in the mitochondrion. PAS_chr4_0705 Misfolding, no gene assigned.
- PAS_chr4_0705_misfolding → PAS_chr4_0705_subunit in the mitochondrion. PAS_chr4_0705 Misfolding, no gene assigned.
- PAS_chr4_0712_misfolding → PAS_chr4_0712_subunit in the cytoplasm. PAS_chr4_0712_degradation_misfolding_c, no gene assigned.
- 577 H2O + 577 ATP + PAS_chr4_0712_subunit → 577 H+ + 577 Phosphate + 18 L-Glutamine + 10 L-Glutamate + 577 ADP + 5 L-Methionine + 36 L-Serine + 30 L-Alanine + 18 L-Aspartate + 17 Glycine + 17 L-Asparagine + 12 L-Arginine + 9 L-Tryptophan + 38 L-Phenylalanine + 16 L-Lysine + 24 L-Tyrosine + 20 L-Threonine + 4 L-Cysteine + 69 L-Leucine + 9 L-Histidine + 33 L-Valine + 20 L-Proline + 40 L-Isoleucine in the cytoplasm. r_PAS_chr4_0712_subunit_degradation, no gene assigned.
- 4 GDP-D-mannose + PAS_chr4_0712_OG_M1 → 4 GDP + PAS_chr4_0712_OG_M1_GOG_G1 in the Golgi. PAS chr4 0712 OG M1 GLOG Golgi O linked manosylation I sec KTR complex, no gene assigned.
- PAS_chr4_0712_OG_M1_GOG_G1 → PAS_chr4_0712_OG_M1_GOG_G1_mature in the Golgi. PAS_chr4_0712_OG_M1_GOG_G1 Mature, no gene assigned.
- PAS_chr4_0732_misfolding → PAS_chr4_0732_subunit in the cytoplasm. PAS_chr4_0732_degradation_misfolding_c, no gene assigned.
- 1483 H2O + 1483 ATP + PAS_chr4_0732_subunit → 1483 H+ + 1483 Phosphate + 30 L-Glutamine + 71 L-Glutamate + 1483 ADP + 22 L-Methionine + 96 L-Serine + 89 L-Alanine + 56 L-Aspartate + 76 Glycine + 33 L-Asparagine + 52 L-Arginine + 17 L-Tryptophan + 47 L-Phenylalanine + 64 L-Lysine + 25 L-Tyrosine + 73 L-Threonine + 18 L-Cysteine + 115 L-Leucine + 19 L-Histidine + 96 L-Valine + 47 L-Proline + 96 L-Isoleucine in the cytoplasm. r_PAS_chr4_0732_subunit_degradation, no gene assigned.
- GDP-D-mannose + PAS_chr4_0732_M8 → GDP + PAS_chr4_0732_M8_GNG_G1 in the Golgi. PAS chr4 0732 M8 GLNG Golgi N linked glycosylation I sec Och1p complex, no gene assigned.
- 1.8 GDP-D-mannose + PAS_chr4_0732_M8_GNG_G1 → 1.8 GDP + PAS_chr4_0732_M8_GNG_G2 in the Golgi. PAS chr4 0732 M8 GLNG Golgi N linked glycosylation II sec MPOLI complex, no gene assigned.
- 6 GDP-D-mannose + PAS_chr4_0732_M8_GNG_G2 → 6 GDP + PAS_chr4_0732_M8_GNG_G3 in the Golgi. PAS chr4 0732 M8 GLNG Golgi N linked glycosylation III sec MPoLII complex, no gene assigned.
- 0.2 GDP-D-mannose + PAS_chr4_0732_M8_GNG_G3 → 0.2 GDP + PAS_chr4_0732_M8_GNG_G4 in the Golgi. PAS chr4 0732 M8 GLNG Golgi N linked glycosylation II sec Mnn2pA complex, no gene assigned.
- PAS_chr4_0732_M8_GNG_G4 → PAS_chr4_0732_M8_GNG_G4_mature in the Golgi. PAS_chr4_0732_M8_GNG_G4 Mature, no gene assigned.
- 0.2 GDP-D-mannose + PAS_chr4_0732_M8_GNG_G3 → 0.2 GDP + PAS_chr4_0732_M8_GNG_G4 in the Golgi. PAS chr4 0732 M8 GLNG Golgi N linked glycosylation II sec Mnn2pB complex, no gene assigned.
- 0.2 GDP-D-mannose + PAS_chr4_0732_M8_GNG_G3 → 0.2 GDP + PAS_chr4_0732_M8_GNG_G4 in the Golgi. PAS chr4 0732 M8 GLNG Golgi N linked glycosylation II sec Mnn2pC complex, no gene assigned.
- PAS_chr4_0733_peptide → PAS_chr4_0733_folding in the mitochondrion. PAS_chr4_0733 folding into m, no gene assigned.
- PAS_chr4_0733_folding → PAS_chr4_0733_misfolding in the mitochondrion. PAS_chr4_0733 Misfolding, no gene assigned.
- PAS_chr4_0733_misfolding → PAS_chr4_0733_subunit in the mitochondrion. PAS_chr4_0733 Misfolding, no gene assigned.
- PAS_chr4_0735_peptide → PAS_chr4_0735_folding in the nucleus. PAS_chr4_0735 folding into n, no gene assigned.
- PAS_chr4_0735_folding → PAS_chr4_0735_misfolding in the nucleus. PAS_chr4_0735 Misfolding, no gene assigned.
- PAS_chr4_0735_misfolding → PAS_chr4_0735_subunit in the nucleus. PAS_chr4_0735 Misfolding, no gene assigned.
- PAS_chr4_0737_misfolding → PAS_chr4_0737_subunit in the cytoplasm. PAS_chr4_0737_degradation_misfolding_c, no gene assigned.
- 365 H2O + 365 ATP + PAS_chr4_0737_subunit → 365 H+ + 365 Phosphate + 10 L-Glutamine + 17 L-Glutamate + 365 ADP + 2 L-Methionine + 17 L-Serine + 19 L-Alanine + 17 L-Aspartate + 20 Glycine + 14 L-Asparagine + 4 L-Arginine + 3 L-Tryptophan + 16 L-Phenylalanine + 31 L-Lysine + 9 L-Tyrosine + 16 L-Threonine + L-Cysteine + 27 L-Leucine + 7 L-Histidine + 19 L-Valine + 19 L-Proline + 14 L-Isoleucine in the cytoplasm. r_PAS_chr4_0737_subunit_degradation, no gene assigned.
- GDP-D-mannose + PAS_chr4_0737_OG_M1_M8 → GDP + PAS_chr4_0737_OG_M1_M8_GNG_G1 in the Golgi. PAS chr4 0737 OG M1 M8 GLNG Golgi N linked glycosylation I sec Och1p complex, no gene assigned.
- 1.8 GDP-D-mannose + PAS_chr4_0737_OG_M1_M8_GNG_G1 → 1.8 GDP + PAS_chr4_0737_OG_M1_M8_GNG_G2 in the Golgi. PAS chr4 0737 OG M1 M8 GLNG Golgi N linked glycosylation II sec MPOLI complex, no gene assigned.
- 6 GDP-D-mannose + PAS_chr4_0737_OG_M1_M8_GNG_G2 → 6 GDP + PAS_chr4_0737_OG_M1_M8_GNG_G3 in the Golgi. PAS chr4 0737 OG M1 M8 GLNG Golgi N linked glycosylation III sec MPoLII complex, no gene assigned.
- 0.2 GDP-D-mannose + PAS_chr4_0737_OG_M1_M8_GNG_G3 → 0.2 GDP + PAS_chr4_0737_OG_M1_M8_GNG_G4 in the Golgi. PAS chr4 0737 OG M1 M8 GLNG Golgi N linked glycosylation II sec Mnn2pA complex, no gene assigned.
- 2 GDP-D-mannose + PAS_chr4_0737_OG_M1_M8_GNG_G4 → 2 GDP + PAS_chr4_0737_OG_M1_M8_GNG_G4_GOG_G1 in the Golgi. PAS chr4 0737 OG M1 M8 GNG G4 GLOG Golgi O linked manosylation I sec KTR complex, no gene assigned.
- PAS_chr4_0737_OG_M1_M8_GNG_G4_GOG_G1 → PAS_chr4_0737_OG_M1_M8_GNG_G4_GOG_G1_mature in the Golgi. PAS_chr4_0737_OG_M1_M8_GNG_G4_GOG_G1 Mature, no gene assigned.
- 0.2 GDP-D-mannose + PAS_chr4_0737_OG_M1_M8_GNG_G3 → 0.2 GDP + PAS_chr4_0737_OG_M1_M8_GNG_G4 in the Golgi. PAS chr4 0737 OG M1 M8 GLNG Golgi N linked glycosylation II sec Mnn2pB complex, no gene assigned.
- 0.2 GDP-D-mannose + PAS_chr4_0737_OG_M1_M8_GNG_G3 → 0.2 GDP + PAS_chr4_0737_OG_M1_M8_GNG_G4 in the Golgi. PAS chr4 0737 OG M1 M8 GLNG Golgi N linked glycosylation II sec Mnn2pC complex, no gene assigned.
- PAS_chr4_0743_misfolding → PAS_chr4_0743_subunit in the cytoplasm. PAS_chr4_0743_degradation_misfolding_c, no gene assigned.
- 539 H2O + 539 ATP + PAS_chr4_0743_subunit → 539 H+ + 539 Phosphate + 9 L-Glutamine + 18 L-Glutamate + 539 ADP + 10 L-Methionine + 32 L-Serine + 26 L-Alanine + 18 L-Aspartate + 24 Glycine + 12 L-Asparagine + 12 L-Arginine + 15 L-Tryptophan + 30 L-Phenylalanine + 24 L-Lysine + 22 L-Tyrosine + 29 L-Threonine + 7 L-Cysteine + 27 L-Leucine + 22 L-Histidine + 37 L-Valine + 16 L-Proline + 26 L-Isoleucine in the cytoplasm. r_PAS_chr4_0743_subunit_degradation, no gene assigned.
- 2 GDP-D-mannose + PAS_chr4_0743_M8 → 2 GDP + PAS_chr4_0743_M8_GNG_G1 in the Golgi. PAS chr4 0743 M8 GLNG Golgi N linked glycosylation I sec Och1p complex, no gene assigned.
- 3.6 GDP-D-mannose + PAS_chr4_0743_M8_GNG_G1 → 3.6 GDP + PAS_chr4_0743_M8_GNG_G2 in the Golgi. PAS chr4 0743 M8 GLNG Golgi N linked glycosylation II sec MPOLI complex, no gene assigned.
- 12 GDP-D-mannose + PAS_chr4_0743_M8_GNG_G2 → 12 GDP + PAS_chr4_0743_M8_GNG_G3 in the Golgi. PAS chr4 0743 M8 GLNG Golgi N linked glycosylation III sec MPoLII complex, no gene assigned.
- 0.4 GDP-D-mannose + PAS_chr4_0743_M8_GNG_G3 → 0.4 GDP + PAS_chr4_0743_M8_GNG_G4 in the Golgi. PAS chr4 0743 M8 GLNG Golgi N linked glycosylation II sec Mnn2pA complex, no gene assigned.
- PAS_chr4_0743_M8_GNG_G4 → PAS_chr4_0743_M8_GNG_G4_mature in the Golgi. PAS_chr4_0743_M8_GNG_G4 Mature, no gene assigned.
- 0.4 GDP-D-mannose + PAS_chr4_0743_M8_GNG_G3 → 0.4 GDP + PAS_chr4_0743_M8_GNG_G4 in the Golgi. PAS chr4 0743 M8 GLNG Golgi N linked glycosylation II sec Mnn2pB complex, no gene assigned.
- 0.4 GDP-D-mannose + PAS_chr4_0743_M8_GNG_G3 → 0.4 GDP + PAS_chr4_0743_M8_GNG_G4 in the Golgi. PAS chr4 0743 M8 GLNG Golgi N linked glycosylation II sec Mnn2pC complex, no gene assigned.
- PAS_chr4_0744_peptide → PAS_chr4_0744_folding in the mitochondrion. PAS_chr4_0744 folding into m, no gene assigned.
- PAS_chr4_0744_folding → PAS_chr4_0744_misfolding in the mitochondrion. PAS_chr4_0744 Misfolding, no gene assigned.
- PAS_chr4_0744_misfolding → PAS_chr4_0744_subunit in the mitochondrion. PAS_chr4_0744 Misfolding, no gene assigned.
- PAS_chr4_0777_misfolding → PAS_chr4_0777_subunit in the cytoplasm. PAS_chr4_0777_degradation_misfolding_c, no gene assigned.
- 950 H2O + 950 ATP + PAS_chr4_0777_subunit → 950 H+ + 950 Phosphate + 28 L-Glutamine + 21 L-Glutamate + 950 ADP + 17 L-Methionine + 63 L-Serine + 44 L-Alanine + 30 L-Aspartate + 43 Glycine + 30 L-Asparagine + 25 L-Arginine + 25 L-Tryptophan + 47 L-Phenylalanine + 43 L-Lysine + 43 L-Tyrosine + 41 L-Threonine + 11 L-Cysteine + 80 L-Leucine + 23 L-Histidine + 55 L-Valine + 27 L-Proline + 36 L-Isoleucine in the cytoplasm. r_PAS_chr4_0777_subunit_degradation, no gene assigned.
- 2 GDP-D-mannose + PAS_chr4_0777_M8 → 2 GDP + PAS_chr4_0777_M8_GNG_G1 in the Golgi. PAS chr4 0777 M8 GLNG Golgi N linked glycosylation I sec Och1p complex, no gene assigned.
- 3.6 GDP-D-mannose + PAS_chr4_0777_M8_GNG_G1 → 3.6 GDP + PAS_chr4_0777_M8_GNG_G2 in the Golgi. PAS chr4 0777 M8 GLNG Golgi N linked glycosylation II sec MPOLI complex, no gene assigned.
- 12 GDP-D-mannose + PAS_chr4_0777_M8_GNG_G2 → 12 GDP + PAS_chr4_0777_M8_GNG_G3 in the Golgi. PAS chr4 0777 M8 GLNG Golgi N linked glycosylation III sec MPoLII complex, no gene assigned.
- 0.4 GDP-D-mannose + PAS_chr4_0777_M8_GNG_G3 → 0.4 GDP + PAS_chr4_0777_M8_GNG_G4 in the Golgi. PAS chr4 0777 M8 GLNG Golgi N linked glycosylation II sec Mnn2pA complex, no gene assigned.
- PAS_chr4_0777_M8_GNG_G4 → PAS_chr4_0777_M8_GNG_G4_mature in the Golgi. PAS_chr4_0777_M8_GNG_G4 Mature, no gene assigned.
- 0.4 GDP-D-mannose + PAS_chr4_0777_M8_GNG_G3 → 0.4 GDP + PAS_chr4_0777_M8_GNG_G4 in the Golgi. PAS chr4 0777 M8 GLNG Golgi N linked glycosylation II sec Mnn2pB complex, no gene assigned.
- 0.4 GDP-D-mannose + PAS_chr4_0777_M8_GNG_G3 → 0.4 GDP + PAS_chr4_0777_M8_GNG_G4 in the Golgi. PAS chr4 0777 M8 GLNG Golgi N linked glycosylation II sec Mnn2pC complex, no gene assigned.
- 7 ATP + 7 H2O + PAS_chr4_0780 → 7 ADP + 7 Phosphate + 7 H+ + PAS_chr4_0780_misf in the endoplasmic reticulum. PAS chr4 0780 ERAD misfold sec Kar2p complex, no gene assigned.
- PAS_chr4_0780_misf → PAS_chr4_0780_misf_G1 in the endoplasmic reticulum. PAS_chr4_0780_ERAD2B, no gene assigned.
- PAS_chr4_0780_misf_G1 → PAS_chr4_0780_misf_G2 in the endoplasmic reticulum. PAS_chr4_0780_ER no real function3, no gene assigned.
- PAS_chr4_0780_misf_G2 → PAS_chr4_0780_misf_G3 in the endoplasmic reticulum. PAS_chr4_0780_ER no real function4, no gene assigned.
- PAS_chr4_0780_misf_G3 → PAS_chr4_0780_misf_G4 in the endoplasmic reticulum. PAS chr4 0780 GPImisfoldII, no gene assigned.
- PAS_chr4_0780_misf_G4 → PAS_chr4_0780_misf_G5 in the endoplasmic reticulum. PAS chr4 0780 sec Ubc6p Ubc7p Hrd1p Hrd3p Der1p complex, no gene assigned.
- PAS_chr4_0780_misf_G4 → PAS_chr4_0780_misf_G5 in the endoplasmic reticulum. PAS_chr4_0780_ERADM2_sec_Ubc6p_Ubc7p_Doa10p_complex, no gene assigned.
- PAS_chr4_0780_misf → PAS_chr4_0780_misf2 in the endoplasmic reticulum. PAS_chr4_0780_cycle_accumulation, no gene assigned.
- 70 ATP + 70 H2O + PAS_chr4_0780_misf2 → 70 ADP + 70 Phosphate + 70 H+ + PAS_chr4_0780_misfolding_acc in the endoplasmic reticulum. PAS chr4 0780 cycle accumulation sec acc kar2p complex, no gene assigned.
- PAS_chr4_0780_misf_G6 → PAS_chr4_0780_misfolding in the cytoplasm. PAS chr4 0780 ERAD sec Dsk2p Rad23p Uba1p complex, no gene assigned.
- PAS_chr4_0780_misfolding → PAS_chr4_0780_subunit in the cytoplasm. PAS_chr4_0780_degradation_misfolding_c, no gene assigned.
- 360 H2O + 360 ATP + PAS_chr4_0780_subunit → 360 H+ + 360 Phosphate + 6 L-Glutamine + 11 L-Glutamate + 360 ADP + 6 L-Methionine + 23 L-Serine + 16 L-Alanine + 13 L-Aspartate + 10 Glycine + 17 L-Asparagine + 12 L-Arginine + 7 L-Tryptophan + 18 L-Phenylalanine + 21 L-Lysine + 17 L-Tyrosine + 14 L-Threonine + 30 L-Leucine + 7 L-Histidine + 20 L-Valine + 13 L-Proline + 17 L-Isoleucine in the cytoplasm. r_PAS_chr4_0780_subunit_degradation, no gene assigned.
- H2O + GTP + PAS_chr4_0780 → Phosphate + H+ + GDP + PAS_chr4_0780_COP_coated in the endoplasmic reticulum. PAS_chr4_0780_COPII_TransM_ERGL1B_sec_Sec12p_Sar1p_Sec23p_Sec24p_Bet1p_Bos1p_complex Pre budding complex forming for soluble proteins, no gene assigned.
- H2O + GTP + PAS_chr4_0780 → Phosphate + H+ + GDP + PAS_chr4_0780_COP_coated in the endoplasmic reticulum. PAS_chr4_0780_COPII_TransM_ERGL1B_sec_Sec12p_Sar1p_Shl23p_Lst1p_Bet1p_Bos1p_complex Pre budding complex forming for soluble proteins, no gene assigned.
- PAS_chr4_0780 → PAS_chr4_0780_mature in the Golgi. PAS_chr4_0780 Mature, no gene assigned.
- PAS_chr4_0784_misfolding → PAS_chr4_0784_subunit in the cytoplasm. PAS_chr4_0784_degradation_misfolding_c, no gene assigned.
- 423 H2O + 423 ATP + PAS_chr4_0784_subunit → 423 H+ + 423 Phosphate + 11 L-Glutamine + 14 L-Glutamate + 423 ADP + 6 L-Methionine + 25 L-Serine + 30 L-Alanine + 7 L-Aspartate + 38 Glycine + 11 L-Asparagine + 8 L-Arginine + 5 L-Tryptophan + 31 L-Phenylalanine + 11 L-Lysine + 17 L-Tyrosine + 21 L-Threonine + 3 L-Cysteine + 23 L-Leucine + 6 L-Histidine + 23 L-Valine + 17 L-Proline + 20 L-Isoleucine in the cytoplasm. r_PAS_chr4_0784_subunit_degradation, no gene assigned.
- GDP-D-mannose + PAS_chr4_0784_M8 → GDP + PAS_chr4_0784_M8_GNG_G1 in the Golgi. PAS chr4 0784 M8 GLNG Golgi N linked glycosylation I sec Och1p complex, no gene assigned.
- 1.8 GDP-D-mannose + PAS_chr4_0784_M8_GNG_G1 → 1.8 GDP + PAS_chr4_0784_M8_GNG_G2 in the Golgi. PAS chr4 0784 M8 GLNG Golgi N linked glycosylation II sec MPOLI complex, no gene assigned.
- 6 GDP-D-mannose + PAS_chr4_0784_M8_GNG_G2 → 6 GDP + PAS_chr4_0784_M8_GNG_G3 in the Golgi. PAS chr4 0784 M8 GLNG Golgi N linked glycosylation III sec MPoLII complex, no gene assigned.
- 0.2 GDP-D-mannose + PAS_chr4_0784_M8_GNG_G3 → 0.2 GDP + PAS_chr4_0784_M8_GNG_G4 in the Golgi. PAS chr4 0784 M8 GLNG Golgi N linked glycosylation II sec Mnn2pA complex, no gene assigned.
- PAS_chr4_0784_M8_GNG_G4 → PAS_chr4_0784_M8_GNG_G4_mature in the Golgi. PAS_chr4_0784_M8_GNG_G4 Mature, no gene assigned.
- 0.2 GDP-D-mannose + PAS_chr4_0784_M8_GNG_G3 → 0.2 GDP + PAS_chr4_0784_M8_GNG_G4 in the Golgi. PAS chr4 0784 M8 GLNG Golgi N linked glycosylation II sec Mnn2pB complex, no gene assigned.
- 0.2 GDP-D-mannose + PAS_chr4_0784_M8_GNG_G3 → 0.2 GDP + PAS_chr4_0784_M8_GNG_G4 in the Golgi. PAS chr4 0784 M8 GLNG Golgi N linked glycosylation II sec Mnn2pC complex, no gene assigned.
- PAS_chr4_0788_peptide → PAS_chr4_0788_folding in the mitochondrion. PAS_chr4_0788 folding into m, no gene assigned.
- PAS_chr4_0788_folding → PAS_chr4_0788_misfolding in the mitochondrion. PAS_chr4_0788 Misfolding, no gene assigned.
- PAS_chr4_0788_misfolding → PAS_chr4_0788_subunit in the mitochondrion. PAS_chr4_0788 Misfolding, no gene assigned.
- PAS_chr4_0795_peptide → PAS_chr4_0795_folding in the mitochondrion. PAS_chr4_0795 folding into m, no gene assigned.
- PAS_chr4_0795_folding → PAS_chr4_0795_misfolding in the mitochondrion. PAS_chr4_0795 Misfolding, no gene assigned.
- PAS_chr4_0795_misfolding → PAS_chr4_0795_subunit in the mitochondrion. PAS_chr4_0795 Misfolding, no gene assigned.
- PAS_chr4_0806_misfolding → PAS_chr4_0806_subunit in the cytoplasm. PAS_chr4_0806_degradation_misfolding_c, no gene assigned.
- 860 H2O + 860 ATP + PAS_chr4_0806_subunit → 860 H+ + 860 Phosphate + 24 L-Glutamine + 53 L-Glutamate + 860 ADP + 10 L-Methionine + 53 L-Serine + 30 L-Alanine + 40 L-Aspartate + 39 Glycine + 39 L-Asparagine + 25 L-Arginine + 7 L-Tryptophan + 40 L-Phenylalanine + 40 L-Lysine + 28 L-Tyrosine + 48 L-Threonine + 6 L-Cysteine + 57 L-Leucine + 19 L-Histidine + 41 L-Valine + 31 L-Proline + 33 L-Isoleucine in the cytoplasm. r_PAS_chr4_0806_subunit_degradation, no gene assigned.
- 2 GDP-D-mannose + PAS_chr4_0806_M8 → 2 GDP + PAS_chr4_0806_M8_GNG_G1 in the Golgi. PAS chr4 0806 M8 GLNG Golgi N linked glycosylation I sec Och1p complex, no gene assigned.
- 3.6 GDP-D-mannose + PAS_chr4_0806_M8_GNG_G1 → 3.6 GDP + PAS_chr4_0806_M8_GNG_G2 in the Golgi. PAS chr4 0806 M8 GLNG Golgi N linked glycosylation II sec MPOLI complex, no gene assigned.
- 12 GDP-D-mannose + PAS_chr4_0806_M8_GNG_G2 → 12 GDP + PAS_chr4_0806_M8_GNG_G3 in the Golgi. PAS chr4 0806 M8 GLNG Golgi N linked glycosylation III sec MPoLII complex, no gene assigned.
- 0.4 GDP-D-mannose + PAS_chr4_0806_M8_GNG_G3 → 0.4 GDP + PAS_chr4_0806_M8_GNG_G4 in the Golgi. PAS chr4 0806 M8 GLNG Golgi N linked glycosylation II sec Mnn2pA complex, no gene assigned.
- PAS_chr4_0806_M8_GNG_G4 → PAS_chr4_0806_M8_GNG_G4_mature in the Golgi. PAS_chr4_0806_M8_GNG_G4 Mature, no gene assigned.
- 0.4 GDP-D-mannose + PAS_chr4_0806_M8_GNG_G3 → 0.4 GDP + PAS_chr4_0806_M8_GNG_G4 in the Golgi. PAS chr4 0806 M8 GLNG Golgi N linked glycosylation II sec Mnn2pB complex, no gene assigned.
- 0.4 GDP-D-mannose + PAS_chr4_0806_M8_GNG_G3 → 0.4 GDP + PAS_chr4_0806_M8_GNG_G4 in the Golgi. PAS chr4 0806 M8 GLNG Golgi N linked glycosylation II sec Mnn2pC complex, no gene assigned.
- PAS_chr4_0819_peptide → PAS_chr4_0819_folding in the mitochondrion. PAS_chr4_0819 folding into m, no gene assigned.
- PAS_chr4_0819_folding → PAS_chr4_0819_misfolding in the mitochondrion. PAS_chr4_0819 Misfolding, no gene assigned.
- PAS_chr4_0819_misfolding → PAS_chr4_0819_subunit in the mitochondrion. PAS_chr4_0819 Misfolding, no gene assigned.
- PAS_chr4_0821_peptide → PAS_chr4_0821_folding in the peroxisome. PAS_chr4_0821 folding into p, no gene assigned.
- PAS_chr4_0821_folding → PAS_chr4_0821_misfolding in the peroxisome. PAS_chr4_0821 Misfolding, no gene assigned.
- PAS_chr4_0821_misfolding → PAS_chr4_0821_subunit in the peroxisome. PAS_chr4_0821 Misfolding, no gene assigned.
- PAS_chr4_0830_misfolding → PAS_chr4_0830_subunit in the cytoplasm. PAS_chr4_0830_degradation_misfolding_c, no gene assigned.
- 574 H2O + 574 ATP + PAS_chr4_0830_subunit → 574 H+ + 574 Phosphate + 11 L-Glutamine + 27 L-Glutamate + 574 ADP + 13 L-Methionine + 31 L-Serine + 28 L-Alanine + 32 L-Aspartate + 27 Glycine + 23 L-Asparagine + 22 L-Arginine + 3 L-Tryptophan + 24 L-Phenylalanine + 27 L-Lysine + 16 L-Tyrosine + 19 L-Threonine + 4 L-Cysteine + 49 L-Leucine + 18 L-Histidine + 24 L-Valine + 17 L-Proline + 28 L-Isoleucine in the cytoplasm. r_PAS_chr4_0830_subunit_degradation, no gene assigned.
- GDP-D-mannose + PAS_chr4_0830_OG_M1_M8 → GDP + PAS_chr4_0830_OG_M1_M8_GNG_G1 in the Golgi. PAS chr4 0830 OG M1 M8 GLNG Golgi N linked glycosylation I sec Och1p complex, no gene assigned.
- 1.8 GDP-D-mannose + PAS_chr4_0830_OG_M1_M8_GNG_G1 → 1.8 GDP + PAS_chr4_0830_OG_M1_M8_GNG_G2 in the Golgi. PAS chr4 0830 OG M1 M8 GLNG Golgi N linked glycosylation II sec MPOLI complex, no gene assigned.
- 6 GDP-D-mannose + PAS_chr4_0830_OG_M1_M8_GNG_G2 → 6 GDP + PAS_chr4_0830_OG_M1_M8_GNG_G3 in the Golgi. PAS chr4 0830 OG M1 M8 GLNG Golgi N linked glycosylation III sec MPoLII complex, no gene assigned.
- 0.2 GDP-D-mannose + PAS_chr4_0830_OG_M1_M8_GNG_G3 → 0.2 GDP + PAS_chr4_0830_OG_M1_M8_GNG_G4 in the Golgi. PAS chr4 0830 OG M1 M8 GLNG Golgi N linked glycosylation II sec Mnn2pA complex, no gene assigned.
- 2 GDP-D-mannose + PAS_chr4_0830_OG_M1_M8_GNG_G4 → 2 GDP + PAS_chr4_0830_OG_M1_M8_GNG_G4_GOG_G1 in the Golgi. PAS chr4 0830 OG M1 M8 GNG G4 GLOG Golgi O linked manosylation I sec KTR complex, no gene assigned.
- PAS_chr4_0830_OG_M1_M8_GNG_G4_GOG_G1 → PAS_chr4_0830_OG_M1_M8_GNG_G4_GOG_G1_mature in the Golgi. PAS_chr4_0830_OG_M1_M8_GNG_G4_GOG_G1 Mature, no gene assigned.
- 0.2 GDP-D-mannose + PAS_chr4_0830_OG_M1_M8_GNG_G3 → 0.2 GDP + PAS_chr4_0830_OG_M1_M8_GNG_G4 in the Golgi. PAS chr4 0830 OG M1 M8 GLNG Golgi N linked glycosylation II sec Mnn2pB complex, no gene assigned.
- 0.2 GDP-D-mannose + PAS_chr4_0830_OG_M1_M8_GNG_G3 → 0.2 GDP + PAS_chr4_0830_OG_M1_M8_GNG_G4 in the Golgi. PAS chr4 0830 OG M1 M8 GLNG Golgi N linked glycosylation II sec Mnn2pC complex, no gene assigned.
- 16 ATP + 16 H2O + PAS_chr4_0836 → 16 ADP + 16 Phosphate + 16 H+ + PAS_chr4_0836_misf in the endoplasmic reticulum. PAS chr4 0836 ERAD misfold sec Kar2p complex, no gene assigned.
- PAS_chr4_0836_misf → PAS_chr4_0836_misf_G1 in the endoplasmic reticulum. PAS_chr4_0836_ERAD2B, no gene assigned.
- PAS_chr4_0836_misf_G1 → PAS_chr4_0836_misf_G2 in the endoplasmic reticulum. PAS_chr4_0836_ER no real function3, no gene assigned.
- PAS_chr4_0836_misf_G2 → PAS_chr4_0836_misf_G3 in the endoplasmic reticulum. PAS_chr4_0836_ER no real function4, no gene assigned.
- PAS_chr4_0836_misf_G3 → PAS_chr4_0836_misf_G4 in the endoplasmic reticulum. PAS chr4 0836 GPImisfoldII, no gene assigned.
- PAS_chr4_0836_misf_G4 → PAS_chr4_0836_misf_G5 in the endoplasmic reticulum. PAS_chr4_0836_Survaliancecplx formation of misfoled protein_Yos9p_Hrd3p_Hrd1p_Usa1p_Der1p, no gene assigned.
- PAS_chr4_0836_misf → PAS_chr4_0836_misf2 in the endoplasmic reticulum. PAS_chr4_0836_cycle_accumulation, no gene assigned.
- 160 ATP + 160 H2O + PAS_chr4_0836_misf2 → 160 ADP + 160 Phosphate + 160 H+ + PAS_chr4_0836_misfolding_acc in the endoplasmic reticulum. PAS chr4 0836 cycle accumulation sec acc kar2p complex, no gene assigned.
- PAS_chr4_0836_misf_G6 → PAS_chr4_0836_misfolding in the cytoplasm. PAS chr4 0836 ERAD sec Dsk2p Rad23p Uba1p complex, no gene assigned.
- PAS_chr4_0836_misfolding → PAS_chr4_0836_subunit in the cytoplasm. PAS_chr4_0836_degradation_misfolding_c, no gene assigned.